Metabolic pathways - Sphingobacterium psychroaquaticum (part 2 of 7)
KEGG pathway spsc01100
Organism: Sphingobacterium psychroaquaticum (Prokaryotes > Bacteria > Bacteroidota > Sphingobacterium)
The steps and any description are KEGG's general ones. This genome's genes are matched to them by orthology.

Deoxyribonucleotide biosynthesis, ADP/GDP/CDP/UDP => dATP/dGTP/dCTP/dUTP (module M00053, complete in this genome)
1. ADP <=> dADP. dADP + Thioredoxin disulfide + H2O <=> Thioredoxin + ADP (R02017, EC 1.17.4.1). Catalysed by ribonucleoside-diphosphate reductase alpha chain: nrdE (E2P86_01550); ribonucleoside-diphosphate reductase beta chain: nrdF (E2P86_01545).
2. dADP <=> dATP. ATP + dADP <=> ADP + dATP (R01137, EC 2.7.4.6). Catalysed by nucleoside-diphosphate kinase: E2P86_01340.
3. New starting compound: GDP <=> dGDP. dGDP + Thioredoxin disulfide + H2O <=> GDP + Thioredoxin (R02019, EC 1.17.4.1). Catalysed by ribonucleoside-diphosphate reductase alpha chain: nrdE; ribonucleoside-diphosphate reductase beta chain: nrdF.
4. dGDP <=> dGTP. ATP + dGDP <=> ADP + dGTP (R01857, EC 2.7.4.6). Catalysed by nucleoside-diphosphate kinase: E2P86_01340.
5. New starting compound: CDP <=> dCDP. dCDP + Thioredoxin disulfide + H2O <=> Thioredoxin + CDP (R02024, EC 1.17.4.1). Catalysed by ribonucleoside-diphosphate reductase alpha chain: nrdE; ribonucleoside-diphosphate reductase beta chain: nrdF.
6. dCDP <=> dCTP. ATP + dCDP <=> ADP + dCTP (R02326, EC 2.7.4.6). Catalysed by nucleoside-diphosphate kinase: E2P86_01340.
7. New starting compound: UDP <=> dUDP. dUDP + Thioredoxin disulfide + H2O <=> Thioredoxin + UDP (R02018, EC 1.17.4.1). Catalysed by ribonucleoside-diphosphate reductase alpha chain: nrdE; ribonucleoside-diphosphate reductase beta chain: nrdF.
8. dUDP <=> dUTP. ATP + dUDP <=> ADP + dUTP (R02331, EC 2.7.4.6). Catalysed by nucleoside-diphosphate kinase: E2P86_01340.

Gluconeogenesis, oxaloacetate => fructose-6P (module M00003, complete in this genome)
1. Oxaloacetate <=> Phosphoenolpyruvate. ATP + Oxaloacetate <=> ADP + Phosphoenolpyruvate + CO2 (R00341, EC 4.1.1.49). Catalysed by phosphoenolpyruvate carboxykinase (ATP): pckA (E2P86_15350).
2. Phosphoenolpyruvate <=> 2-Phospho-D-glycerate. 2-Phospho-D-glycerate <=> Phosphoenolpyruvate + H2O (R00658, EC 4.2.1.11). Catalysed by enolase 1/2/3: E2P86_03835.
3. 2-Phospho-D-glycerate <=> 3-Phospho-D-glycerate (R01518, EC 5.4.2.12). Catalysed by 2,3-bisphosphoglycerate-independent phosphoglycerate mutase: E2P86_13755.
4. 3-Phospho-D-glycerate <=> 3-Phospho-D-glyceroyl phosphate. ATP + 3-Phospho-D-glycerate <=> ADP + 3-Phospho-D-glyceroyl phosphate (R01512, EC 2.7.2.3). Catalysed by phosphoglycerate kinase: E2P86_13890.
5. 3-Phospho-D-glyceroyl phosphate <=> D-Glyceraldehyde 3-phosphate. D-Glyceraldehyde 3-phosphate + Orthophosphate + NAD+ <=> 3-Phospho-D-glyceroyl phosphate + NADH + H+ (R01061, EC 1.2.1.12). Catalysed by glyceraldehyde 3-phosphate dehydrogenase (phosphorylating): E2P86_01360, gap (E2P86_06855), gap (E2P86_06970).
6. D-Glyceraldehyde 3-phosphate <=> Glycerone phosphate (R01015, EC 5.3.1.1). Catalysed by triosephosphate isomerase (TIM): E2P86_06790.
7. Glycerone phosphate + D-Glyceraldehyde 3-phosphate <=> D-Fructose 1,6-bisphosphate. D-Fructose 1,6-bisphosphate <=> Glycerone phosphate + D-Glyceraldehyde 3-phosphate (R01068, EC 4.1.2.13). Catalysed by fructose-bisphosphate aldolase, class II: fbaA (E2P86_14405).
8. D-Fructose 1,6-bisphosphate <=> D-Fructose 6-phosphate. D-Fructose 1,6-bisphosphate + H2O <=> D-Fructose 6-phosphate + Orthophosphate (R00762, EC 3.1.3.11). Catalysed by fructose-1,6-bisphosphatase I: E2P86_08800.

Methylcitrate cycle (module M00982, complete in this genome)
1. Oxaloacetate + Propanoyl-CoA <=> 2-Methylcitrate. 2-Methylcitrate + CoA <=> Propanoyl-CoA + Oxaloacetate + H2O (R00931, EC 2.3.3.5). Catalysed by 2-methylcitrate synthase: prpC.
2. 2-Methylcitrate <=> 2-Methyl-trans-aconitate. Reaction R11263. No gene is listed for this step.
3. 2-Methyl-trans-aconitate <=> (Z)-But-2-ene-1,2,3-tricarboxylate. Reaction R11264. No gene is listed for this step.
- Alternative to steps 2-3: 2-Methylcitrate <=> (Z)-But-2-ene-1,2,3-tricarboxylate. 2-Methylcitrate <=> (Z)-But-2-ene-1,2,3-tricarboxylate + H2O (R04424, EC 4.2.1.79). Catalysed by 2-methylcitrate dehydratase: E2P86_05380.
4. (Z)-But-2-ene-1,2,3-tricarboxylate <=> (2S,3R)-3-Hydroxybutane-1,2,3-tricarboxylate. Reaction R04425. No gene is listed for this step.
5. (2S,3R)-3-Hydroxybutane-1,2,3-tricarboxylate <=> Succinate. (2S,3R)-3-Hydroxybutane-1,2,3-tricarboxylate <=> Pyruvate + Succinate (R00409, EC 4.1.3.30). Catalysed by methylisocitrate lyase: prpB (E2P86_05370).
6. Succinate <=> Fumarate. Reaction R02164 (E2P86_07000, E2P86_15885, E2P86_06995, E2P86_15890, E2P86_07005, E2P86_15880), as in step 8 of module M00009.
7. Fumarate <=> (S)-Malate. Reaction R01082 (fumC), as in step 9 of module M00009.
8. (S)-Malate <=> Oxaloacetate. Reaction R00342 (E2P86_05270), as in step 10 of module M00009. Alternatively: Reaction R00361 (E2P86_11820), as in step 10 of module M00009.

Tryptophan biosynthesis, chorismate => tryptophan (module M00023, complete in this genome)
1. Chorismate <=> Anthranilate. Chorismate + Ammonia <=> Anthranilate + Pyruvate + H2O (R00985, EC 4.1.3.27). Catalysed by anthranilate synthase component I: E2P86_16055; anthranilate synthase component II: E2P86_16065. Alternatively: Chorismate + L-Glutamine <=> Anthranilate + Pyruvate + L-Glutamate (R00986, EC 4.1.3.27). Catalysed by anthranilate synthase component I: E2P86_16055; anthranilate synthase component II: E2P86_16065.
2. Anthranilate <=> N-(5-Phospho-D-ribosyl)anthranilate. N-(5-Phospho-D-ribosyl)anthranilate + Diphosphate <=> Anthranilate + 5-Phospho-alpha-D-ribose 1-diphosphate (R01073, EC 2.4.2.18). Catalysed by anthranilate phosphoribosyltransferase: trpD (E2P86_15035).
3. N-(5-Phospho-D-ribosyl)anthranilate <=> 1-(2-Carboxyphenylamino)-1-deoxy-D-ribulose 5-phosphate (R03509, EC 5.3.1.24). Catalysed by phosphoribosylanthranilate isomerase: E2P86_15040.
4. 1-(2-Carboxyphenylamino)-1-deoxy-D-ribulose 5-phosphate <=> Indoleglycerol phosphate. 1-(2-Carboxyphenylamino)-1-deoxy-D-ribulose 5-phosphate <=> Indoleglycerol phosphate + CO2 + H2O (R03508, EC 4.1.1.48). Catalysed by indole-3-glycerol phosphate synthase: trpC (E2P86_16070).
5. Indoleglycerol phosphate <=> L-Tryptophan. L-Serine + Indoleglycerol phosphate <=> L-Tryptophan + D-Glyceraldehyde 3-phosphate + H2O (R02722, EC 4.2.1.20). Catalysed by tryptophan synthase alpha chain: E2P86_15050; tryptophan synthase beta chain: trpB (E2P86_15045).

Threonine biosynthesis, aspartate => homoserine => threonine (module M00018, complete in this genome)
1. L-Aspartate <=> 4-Phospho-L-aspartate. Reaction R00480 (E2P86_08395, E2P86_09230, thrA), as in step 1 of module M00527.
2. 4-Phospho-L-aspartate <=> L-Aspartate 4-semialdehyde. Reaction R02291 (E2P86_00415), as in step 2 of module M00527.
3. L-Aspartate 4-semialdehyde <=> L-Homoserine. L-Homoserine + NAD+ <=> L-Aspartate 4-semialdehyde + NADH + H+ (R01773, EC 1.1.1.3). Catalysed by homoserine dehydrogenase: E2P86_06825; bifunctional aspartokinase / homoserine dehydrogenase 1: thrA. Alternatively: L-Homoserine + NADP+ <=> L-Aspartate 4-semialdehyde + NADPH + H+ (R01775, EC 1.1.1.3). Catalysed by homoserine dehydrogenase: E2P86_06825; bifunctional aspartokinase / homoserine dehydrogenase 1: thrA.
4. L-Homoserine <=> O-Phospho-L-homoserine. ATP + L-Homoserine <=> ADP + O-Phospho-L-homoserine (R01771, EC 2.7.1.39). Catalysed by homoserine kinase: E2P86_14440.
5. O-Phospho-L-homoserine <=> L-Threonine. O-Phospho-L-homoserine + H2O <=> L-Threonine + Orthophosphate (R01466, EC 4.2.3.1). Catalysed by threonine synthase: thrC (E2P86_14435).

Lycopene biosynthesis, geranylgeranyl-PP => lycopene (module M00097, complete in this genome)
1. Geranylgeranyl diphosphate <=> Prephytoene diphosphate. 2 Geranylgeranyl diphosphate <=> Diphosphate + Prephytoene diphosphate (R02065, EC 2.5.1.32). Catalysed by 15-cis-phytoene synthase: E2P86_10965.
2. Prephytoene diphosphate <=> 15-cis-Phytoene. Prephytoene diphosphate <=> Diphosphate + 15-cis-Phytoene (R04218, EC 2.5.1.32). Catalysed by 15-cis-phytoene synthase: E2P86_10965.
3. 15-cis-Phytoene <=> 15,9'-dicis-Phytofluene. Reaction R09653. No gene is listed for this step.
4. 15,9'-dicis-Phytofluene <=> 9,15,9'-tricis-zeta-Carotene. Reaction R09654. No gene is listed for this step.
5. 9,15,9'-tricis-zeta-Carotene <=> 9,9'-dicis-zeta-Carotene. Reaction R09655. No gene is listed for this step.
6. 9,9'-dicis-zeta-Carotene <=> 7,9,9'-tricis-Neurosporene. Reaction R09656. No gene is listed for this step.
7. 7,9,9'-tricis-Neurosporene <=> 7,9,7',9'-tetracis-Lycopene. Reaction R09658. No gene is listed for this step.
8. 7,9,7',9'-tetracis-Lycopene <=> Lycopene. Reaction R07512. No gene is listed for this step.
9. From the product of step 2: 15-cis-Phytoene <=> all-trans-Phytofluene. 15-cis-Phytoene + Acceptor <=> all-trans-Phytofluene + Reduced acceptor (R09692, EC 1.3.99.28, 1.3.99.29, 1.3.99.31). Catalysed by phytoene desaturase: crtI (E2P86_10960).
10. all-trans-Phytofluene <=> all-trans-zeta-Carotene. all-trans-Phytofluene + Acceptor <=> all-trans-zeta-Carotene + Reduced acceptor (R04787, EC 1.3.99.28, 1.3.99.29, 1.3.99.31). Catalysed by phytoene desaturase: crtI.
11. all-trans-zeta-Carotene <=> all-trans-Neurosporene. all-trans-zeta-Carotene + Reduced acceptor + Oxygen <=> all-trans-Neurosporene + 2 H2O + Acceptor (R04798, EC 1.3.99.26, 1.3.99.28, 1.3.99.31). Catalysed by phytoene desaturase: crtI.
12. all-trans-Neurosporene <=> Lycopene. all-trans-Neurosporene + Reduced acceptor + Oxygen <=> Lycopene + Acceptor + 2 H2O (R04800, EC 1.3.99.26, 1.3.99.31). Catalysed by phytoene desaturase: crtI.

Menaquinone biosynthesis, futalosine pathway (module M00930, complete in this genome)
1. Chorismate <=> 3-[(1-Carboxyvinyl)oxy]benzoate. Chorismate <=> 3-[(1-Carboxyvinyl)oxy]benzoate + H2O (R10666, EC 4.2.1.151). Catalysed by chorismate dehydratase: E2P86_09150.
2. 3-[(1-Carboxyvinyl)oxy]benzoate <=> 6-Amino-6-deoxyfutalosine. S-Adenosyl-L-methionine + 3-[(1-Carboxyvinyl)oxy]benzoate + H2O <=> 6-Amino-6-deoxyfutalosine + L-Methionine + HCO3- (R10667, EC 2.5.1.120). Catalysed by aminodeoxyfutalosine synthase: mqnE (E2P86_09140).
3. 6-Amino-6-deoxyfutalosine <=> Futalosine. 6-Amino-6-deoxyfutalosine + H2O <=> Futalosine + Ammonia (R10695, EC 3.5.4.40). Catalysed by aminodeoxyfutalosine deaminase: E2P86_16105.
4. Futalosine <=> Dehypoxanthine futalosine. Futalosine + H2O <=> Dehypoxanthine futalosine + Hypoxanthine (R08587, EC 3.2.2.26). Catalysed by futalosine hydrolase: mqnB (E2P86_17945).
5. Dehypoxanthine futalosine <=> Cyclic dehypoxanthine futalosine. Dehypoxanthine futalosine + S-Adenosyl-L-methionine <=> Cyclic dehypoxanthine futalosine + 5'-Deoxyadenosine + L-Methionine (R08588, EC 1.21.98.1). Catalysed by cyclic dehypoxanthinyl futalosine synthase: E2P86_06815.
6. Cyclic dehypoxanthine futalosine <=> 1,4-Dihydroxy-6-naphthoate. Cyclic dehypoxanthine futalosine <=> 1,4-Dihydroxy-6-naphthoate + Glycerone (R08589, EC 4.1.99.29). Catalysed by 5,8-dihydroxy-2-naphthoate synthase: E2P86_17290.

Guanine ribonucleotide biosynthesis, IMP => GDP,GTP (module M00050, complete in this genome)
1. IMP <=> Xanthosine 5'-phosphate. IMP + NAD+ + H2O <=> Xanthosine 5'-phosphate + NADH + H+ (R01130, EC 1.1.1.205). Catalysed by IMP dehydrogenase: guaB (E2P86_06990).
2. Xanthosine 5'-phosphate <=> GMP. ATP + Xanthosine 5'-phosphate + Ammonia <=> AMP + Diphosphate + GMP (R01230, EC 6.3.5.2). Catalysed by GMP synthase (glutamine-hydrolysing): guaA (E2P86_06895). Alternatively: ATP + Xanthosine 5'-phosphate + L-Glutamine + H2O <=> AMP + Diphosphate + GMP + L-Glutamate (R01231, EC 6.3.5.2). Catalysed by GMP synthase (glutamine-hydrolysing): guaA.
3. GMP <=> GDP. ATP + GMP <=> ADP + GDP (R00332, EC 2.7.4.8). Catalysed by guanylate kinase: E2P86_00060.
4. GDP <=> GTP. ATP + GDP <=> ADP + GTP (R00330, EC 2.7.4.6). Catalysed by nucleoside-diphosphate kinase: E2P86_01340.

Pyrimidine ribonucleotide biosynthesis, UMP => UDP/UTP,CDP/CTP (module M00052, complete in this genome)
1. UMP <=> UDP. ATP + UMP <=> ADP + UDP (R00158, EC 2.7.4.22). Catalysed by uridylate kinase: E2P86_02525.
2. UDP <=> UTP. ATP + UDP <=> ADP + UTP (R00156, EC 2.7.4.6). Catalysed by nucleoside-diphosphate kinase: E2P86_01340.
3. UTP <=> CTP. ATP + UTP + Ammonia <=> ADP + Orthophosphate + CTP (R00571, EC 6.3.4.2). Catalysed by CTP synthase: E2P86_03675. Alternatively: ATP + UTP + L-Glutamine + H2O <=> ADP + Orthophosphate + CTP + L-Glutamate (R00573, EC 6.3.4.2). Catalysed by CTP synthase: E2P86_03675.
4. CTP <=> CDP. ATP + CDP <=> ADP + CTP (R00570, EC 2.7.4.6). Catalysed by nucleoside-diphosphate kinase: E2P86_01340.

NAD biosynthesis, aspartate => quinolinate => NAD (module M00115, complete in this genome)
1. L-Aspartate <=> Iminoaspartate. L-Aspartate + Oxygen <=> Iminoaspartate + Hydrogen peroxide (R00481, EC 1.4.3.16). Catalysed by L-aspartate oxidase: nadB (E2P86_18040).
2. Iminoaspartate <=> Quinolinate. Quinolinate + 2 H2O + Orthophosphate <=> Iminoaspartate + Glycerone phosphate (R04292, EC 2.5.1.72). Catalysed by quinolinate synthase: nadA (E2P86_18045).
3. Quinolinate <=> Nicotinate D-ribonucleotide. Nicotinate D-ribonucleotide + Diphosphate + CO2 <=> Quinolinate + 5-Phospho-alpha-D-ribose 1-diphosphate (R03348, EC 2.4.2.19). Catalysed by nicotinate-nucleotide pyrophosphorylase (carboxylating): nadC (E2P86_13745).
4. Nicotinate D-ribonucleotide <=> Deamino-NAD+. ATP + Nicotinate D-ribonucleotide <=> Diphosphate + Deamino-NAD+ (R03005, EC 2.7.7.18). Catalysed by nicotinate-nucleotide adenylyltransferase: E2P86_00065.
5. Deamino-NAD+ <=> NAD+. ATP + Deamino-NAD+ + L-Glutamine + H2O <=> AMP + Diphosphate + NAD+ + L-Glutamate (R00257, EC 6.3.5.1). Catalysed by NAD+ synthase (glutamine-hydrolysing): E2P86_16010.

Pentose phosphate pathway, non-oxidative phase, fructose-6P => ribose-5P (module M00007, complete in this genome)
1. D-Fructose 6-phosphate + D-Glyceraldehyde 3-phosphate <=> D-Erythrose 4-phosphate + D-Xylulose 5-phosphate (R01067, EC 2.2.1.1). Catalysed by transketolase: E2P86_03645, E2P86_03650.
2. D-Erythrose 4-phosphate + D-Fructose 6-phosphate <=> Sedoheptulose 7-phosphate + D-Glyceraldehyde 3-phosphate. Sedoheptulose 7-phosphate + D-Glyceraldehyde 3-phosphate <=> D-Erythrose 4-phosphate + D-Fructose 6-phosphate (R08575, EC 2.2.1.2). Catalysed by transaldolase: fsa (E2P86_05255).
3. Sedoheptulose 7-phosphate + D-Glyceraldehyde 3-phosphate <=> D-Ribose 5-phosphate + D-Xylulose 5-phosphate (R01641, EC 2.2.1.1). Catalysed by transketolase: E2P86_03645, E2P86_03650.
4. D-Xylulose 5-phosphate <=> D-Ribulose 5-phosphate. D-Ribulose 5-phosphate <=> D-Xylulose 5-phosphate (R01529, EC 5.1.3.1). Catalysed by ribulose-phosphate 3-epimerase: E2P86_09570.
5. D-Ribulose 5-phosphate <=> D-Ribose 5-phosphate. D-Ribose 5-phosphate <=> D-Ribulose 5-phosphate (R01056, EC 5.3.1.6). Catalysed by ribose 5-phosphate isomerase B: rpiB (E2P86_02575).

Coenzyme A biosynthesis, pantothenate => CoA (module M00120, complete in this genome)
1. Pantothenate <=> D-4'-Phosphopantothenate. ATP + Pantothenate <=> ADP + D-4'-Phosphopantothenate (R03018, EC 2.7.1.33). Catalysed by type I pantothenate kinase: E2P86_09600.
2. D-4'-Phosphopantothenate <=> (R)-4'-Phosphopantothenoyl-L-cysteine. CTP + D-4'-Phosphopantothenate + L-Cysteine <=> CMP + Diphosphate + (R)-4'-Phosphopantothenoyl-L-cysteine (R04231, EC 6.3.2.5). Catalysed by phosphopantothenoylcysteine decarboxylase / phosphopantothenate---cysteine ligase: coaBC (E2P86_00185).
3. (R)-4'-Phosphopantothenoyl-L-cysteine <=> Pantetheine 4'-phosphate. (R)-4'-Phosphopantothenoyl-L-cysteine <=> Pantetheine 4'-phosphate + CO2 (R03269, EC 4.1.1.36). Catalysed by phosphopantothenoylcysteine decarboxylase / phosphopantothenate---cysteine ligase: coaBC.
4. Pantetheine 4'-phosphate <=> Dephospho-CoA. ATP + Pantetheine 4'-phosphate <=> Diphosphate + Dephospho-CoA (R03035, EC 2.7.7.3). Catalysed by pantetheine-phosphate adenylyltransferase: coaD (E2P86_12095).
5. Dephospho-CoA <=> CoA. ATP + Dephospho-CoA <=> ADP + CoA (R00130, EC 2.7.1.24). Catalysed by dephospho-CoA kinase: E2P86_05750.

Methionine degradation (module M00035, complete in this genome)
1. L-Methionine <=> S-Adenosyl-L-methionine. Orthophosphate + Diphosphate + S-Adenosyl-L-methionine <=> ATP + L-Methionine + H2O (R00177, EC 2.5.1.6). Catalysed by S-adenosylmethionine synthetase: E2P86_01185.
2. S-Adenosyl-L-methionine <=> S-Adenosyl-L-homocysteine. S-Adenosyl-L-methionine + DNA cytosine <=> S-Adenosyl-L-homocysteine + 5-Methylcytosine in DNA (R04858, EC 2.1.1.37). Catalysed by DNA (cytosine-5)-methyltransferase 1: E2P86_08705.
3. S-Adenosyl-L-homocysteine <=> L-Homocysteine. S-Adenosyl-L-homocysteine + H2O <=> Adenosine + L-Homocysteine (R00192, EC 3.13.2.1). Catalysed by adenosylhomocysteinase: E2P86_15185.
4. L-Serine + L-Homocysteine <=> L-Cystathionine. L-Serine + L-Homocysteine <=> L-Cystathionine + H2O (R01290, EC 4.2.1.22). Catalysed by cystathionine beta-synthase: E2P86_03845.

Adenine ribonucleotide biosynthesis, IMP => ADP,ATP (module M00049, complete in this genome)
1. IMP <=> N6-(1,2-Dicarboxyethyl)-AMP. GTP + IMP + L-Aspartate <=> GDP + Orthophosphate + N6-(1,2-Dicarboxyethyl)-AMP (R01135, EC 6.3.4.4). Catalysed by adenylosuccinate synthase: E2P86_07190, E2P86_10010.
2. N6-(1,2-Dicarboxyethyl)-AMP <=> AMP. N6-(1,2-Dicarboxyethyl)-AMP <=> Fumarate + AMP (R01083, EC 4.3.2.2). Catalysed by adenylosuccinate lyase: purB.
3. AMP <=> ADP. ATP + AMP <=> 2 ADP (R00127, EC 2.7.4.3). Catalysed by adenylate kinase: E2P86_10595.
4. ADP <=> ATP. ATP + NDP <=> ADP + Nucleoside triphosphate (R00331, EC 2.7.4.6). Catalysed by nucleoside-diphosphate kinase: E2P86_01340.

CMP-KDO biosynthesis, ribulose-5P => CMP-KDO (module M00063, complete in this genome)
1. D-Ribulose 5-phosphate <=> D-Arabinose 5-phosphate. D-Arabinose 5-phosphate <=> D-Ribulose 5-phosphate (R01530, EC 5.3.1.13). Catalysed by arabinose-5-phosphate isomerase: E2P86_07570.
2. D-Arabinose 5-phosphate <=> 3-Deoxy-D-manno-octulosonate 8-phosphate. 3-Deoxy-D-manno-octulosonate 8-phosphate + Orthophosphate <=> Phosphoenolpyruvate + D-Arabinose 5-phosphate + H2O (R03254, EC 2.5.1.55). Catalysed by 2-dehydro-3-deoxyphosphooctonate aldolase (KDO 8-P synthase): E2P86_07580.
3. 3-Deoxy-D-manno-octulosonate 8-phosphate <=> 3-Deoxy-D-manno-octulosonate. 3-Deoxy-D-manno-octulosonate 8-phosphate + H2O <=> 3-Deoxy-D-manno-octulosonate + Orthophosphate (R03350, EC 3.1.3.45). Catalysed by 3-deoxy-D-manno-octulosonate 8-phosphate phosphatase (KDO 8-P phosphatase): E2P86_15085.
4. 3-Deoxy-D-manno-octulosonate <=> CMP-3-deoxy-D-manno-octulosonate. CTP + 3-Deoxy-D-manno-octulosonate <=> Diphosphate + CMP-3-deoxy-D-manno-octulosonate (R03351, EC 2.7.7.38). Catalysed by 3-deoxy-manno-octulosonate cytidylyltransferase (CMP-KDO synthetase): kdsB (E2P86_07105).

Histidine degradation, histidine => N-formiminoglutamate => glutamate (module M00045, complete in this genome)
1. L-Histidine <=> Urocanate. L-Histidine <=> Urocanate + Ammonia (R01168, EC 4.3.1.3). Catalysed by histidine ammonia-lyase: hutH (E2P86_04885).
2. Urocanate <=> 4-Imidazolone-5-propanoate. 4-Imidazolone-5-propanoate <=> Urocanate + H2O (R02914, EC 4.2.1.49). Catalysed by urocanate hydratase: E2P86_04875.
3. 4-Imidazolone-5-propanoate <=> N-Formimino-L-glutamate. 4-Imidazolone-5-propanoate + H2O <=> N-Formimino-L-glutamate (R02288, EC 3.5.2.7). Catalysed by imidazolonepropionase: hutI (E2P86_04880).
4. N-Formimino-L-glutamate <=> N-Formyl-L-glutamate. Reaction R02286. No gene is listed for this step.
5. N-Formyl-L-glutamate <=> L-Glutamate. Reaction R00525. No gene is listed for this step.
- Alternative to steps 4-5: N-Formimino-L-glutamate <=> L-Glutamate. N-Formimino-L-glutamate + H2O <=> L-Glutamate + Formamide (R02285, EC 3.5.3.8). Catalysed by formiminoglutamase: hutG (E2P86_04870), E2P86_16125.

Glycine cleavage system (module M00621, complete in this genome)
1. Glycine + Lipoylprotein <=> [Protein]-S8-aminomethyldihydrolipoyllysine + CO2 (R03425, EC 1.4.4.2). Catalysed by glycine cleavage system P protein (glycine dehydrogenase): gcvP (E2P86_00805).
2. [Protein]-S8-aminomethyldihydrolipoyllysine + Tetrahydrofolate <=> Dihydrolipoylprotein + 5,10-Methylenetetrahydrofolate + Ammonia (R04125, EC 2.1.2.10). Catalysed by glycine cleavage system T protein (aminomethyltransferase): gcvT (E2P86_00920).
3. Dihydrolipoylprotein <=> Lipoylprotein. Dihydrolipoylprotein + NAD+ <=> Lipoylprotein + NADH + H+ (R03815, EC 1.8.1.4). Catalysed by dihydrolipoyl dehydrogenase: lpdA.
4. From the substrate of step 2: Glycine + Tetrahydrofolate <=> Ammonia + 5,10-Methylenetetrahydrofolate. Glycine + Tetrahydrofolate + NAD+ <=> 5,10-Methylenetetrahydrofolate + Ammonia + CO2 + NADH + H+ (R01221, EC 1.4.1.27). Catalysed by glycine cleavage system P protein (glycine dehydrogenase): gcvP; dihydrolipoyl dehydrogenase: lpdA; glycine cleavage system T protein (aminomethyltransferase): gcvT; glycine cleavage system H protein: gcvH (E2P86_17960).

Galactose degradation, Leloir pathway, galactose => alpha-D-glucose-1P (module M00632, complete in this genome)
1. D-Galactose <=> alpha-D-Galactose (R10619, EC 5.1.3.3). Catalysed by aldose 1-epimerase: E2P86_06390, E2P86_15710.
2. alpha-D-Galactose <=> alpha-D-Galactose 1-phosphate. ATP + alpha-D-Galactose <=> ADP + alpha-D-Galactose 1-phosphate (R01092, EC 2.7.1.6). Catalysed by galactokinase: galK (E2P86_16725).
3. alpha-D-Galactose 1-phosphate + UDP-glucose <=> UDP-alpha-D-galactose + D-Glucose 1-phosphate. UDP-glucose + alpha-D-Galactose 1-phosphate <=> D-Glucose 1-phosphate + UDP-alpha-D-galactose (R00955, EC 2.7.7.12). Catalysed by UDPglucose--hexose-1-phosphate uridylyltransferase: E2P86_16730.
4. UDP-alpha-D-galactose <=> UDP-glucose. UDP-glucose <=> UDP-alpha-D-galactose (R00291, EC 5.1.3.2). Catalysed by UDP-glucose 4-epimerase: galE (E2P86_16745).

Leucine biosynthesis, 2-oxoisovalerate => 2-oxoisocaproate (module M00432, complete in this genome)
1. 3-Methyl-2-oxobutanoic acid + Acetyl-CoA <=> alpha-Isopropylmalate. alpha-Isopropylmalate + CoA <=> Acetyl-CoA + 3-Methyl-2-oxobutanoic acid + H2O (R01213, EC 2.3.3.13). Catalysed by 2-isopropylmalate synthase: E2P86_01575.
2. alpha-Isopropylmalate => (2R,3S)-3-Isopropylmalate. alpha-Isopropylmalate <=> 2-Isopropylmaleate + H2O (R03968, EC 4.2.1.33). Catalysed by 3-isopropylmalate/(R)-2-methylmalate dehydratase large subunit: leuC (E2P86_01595); 3-isopropylmalate/(R)-2-methylmalate dehydratase small subunit: leuD (E2P86_01590). Then: (2R,3S)-3-Isopropylmalate <=> 2-Isopropylmaleate + H2O (R04001, EC 4.2.1.33). Catalysed by 3-isopropylmalate/(R)-2-methylmalate dehydratase large subunit: leuC; 3-isopropylmalate/(R)-2-methylmalate dehydratase small subunit: leuD.
3. (2R,3S)-3-Isopropylmalate <=> 4-Methyl-2-oxopentanoate. (2R,3S)-3-Isopropylmalate + NAD+ <=> (2S)-2-Isopropyl-3-oxosuccinate + NADH + H+ (R04426, EC 1.1.1.85). Catalysed by 3-isopropylmalate dehydrogenase: leuB (E2P86_01580). Then: 4-Methyl-2-oxopentanoate + CO2 <=> (2S)-2-Isopropyl-3-oxosuccinate (R01652). Non-enzymatic.

Fatty acid biosynthesis, initiation (module M00082, complete in this genome)
1. Acetyl-CoA <=> Malonyl-CoA. ATP + Acetyl-CoA + HCO3- <=> ADP + Orthophosphate + Malonyl-CoA (R00742, EC 6.4.1.2). Catalysed by acetyl-CoA carboxylase, biotin carboxylase subunit: accC (E2P86_02585); acetyl-CoA carboxylase carboxyl transferase subunit alpha: E2P86_09590; acetyl-CoA carboxylase carboxyl transferase subunit beta: E2P86_15665; acetyl-CoA carboxylase biotin carboxyl carrier protein: accB (E2P86_02590).
2. Malonyl-CoA <=> Malonyl-[acyl-carrier protein]. Malonyl-CoA + Acyl-carrier protein <=> CoA + Malonyl-[acyl-carrier protein] (R01626, EC 2.3.1.39). Catalysed by [acyl-carrier-protein] S-malonyltransferase: fabD (E2P86_00380).
3. From the substrate of step 1: Acetyl-CoA <=> Acetyl-[acyl-carrier protein]. Reaction R01624. No gene is listed for this step.
4. Acetyl-[acyl-carrier protein] + Malonyl-[acyl-carrier protein] <=> Acetoacetyl-[acp]. Reaction R04355 (fabF), as in step 1 of module M00083.
- Alternative to steps 3-4: Acetyl-CoA + Malonyl-[acyl-carrier protein] <=> Acetoacetyl-[acp]. Acetyl-CoA + Malonyl-[acyl-carrier protein] <=> Acetoacetyl-[acp] + CoA + CO2 (R10707, EC 2.3.1.180). Catalysed by 3-oxoacyl-[acyl-carrier-protein] synthase III: E2P86_02595, E2P86_03220, E2P86_04040.

dTDP-L-Rha biosynthesis, Glc-1P => dTDP-L-Rha (module M00793, complete in this genome)
1. D-Glucose 1-phosphate <=> dTDP-glucose. dTTP + D-Glucose 1-phosphate <=> Diphosphate + dTDP-glucose (R02328, EC 2.7.7.24). Catalysed by glucose-1-phosphate thymidylyltransferase: E2P86_16695.
2. dTDP-glucose <=> dTDP-4-oxo-6-deoxy-D-glucose. dTDP-glucose <=> dTDP-4-oxo-6-deoxy-D-glucose + H2O (R06513, EC 4.2.1.46). Catalysed by dTDP-glucose 4,6-dehydratase: rfbB (E2P86_16710), E2P86_16740.
3. dTDP-4-oxo-6-deoxy-D-glucose <=> dTDP-4-dehydro-beta-L-rhamnose (R06514, EC 5.1.3.13). Catalysed by dTDP-4-dehydrorhamnose 3,5-epimerase: rfbC (E2P86_16705).
4. dTDP-4-dehydro-beta-L-rhamnose <=> dTDP-L-rhamnose. dTDP-L-rhamnose + NADP+ <=> dTDP-4-dehydro-beta-L-rhamnose + NADPH + H+ (R02777, EC 1.1.1.133). Catalysed by dTDP-4-dehydrorhamnose reductase: E2P86_14950, rfbD (E2P86_16700).

Lipoic acid biosynthesis, plants and bacteria, octanoyl-ACP => dihydrolipoyl-E2/H (module M00881, complete in this genome)
1. Octanoyl-[acp] <=> [Lipoyl-carrier protein E2]-N6-octanoyl-L-lysine. Octanoyl-[acp] + Lipoyl-carrier protein E2 <=> [Lipoyl-carrier protein E2]-N6-octanoyl-L-lysine + Acyl-carrier protein (R12427, EC 2.3.1.181). Catalysed by lipoyl(octanoyl) transferase: lipB (E2P86_17190).
2. [Lipoyl-carrier protein E2]-N6-octanoyl-L-lysine <=> Enzyme N6-(dihydrolipoyl)lysine. [Lipoyl-carrier protein E2]-N6-octanoyl-L-lysine + [Fe-S] cluster scaffold protein carrying a [4Fe-4S]2+ cluster + 2 S-Adenosyl-L-methionine + 2 Reduced [2Fe-2S] ferredoxin + 8 H+ <=> Enzyme N6-(dihydrolipoyl)lysine + [Fe-S] cluster scaffold protein + 2 Hydrogen sulfide + 4 Fe2+ + 2 L-Methionine + 2 5'-Deoxyadenosine + 2 Oxidized [2Fe-2S] ferredoxin (R12423, EC 2.8.1.8). Catalysed by lipoyl synthase: lipA (E2P86_15200).
3. From the substrate of step 1: Octanoyl-[acp] <=> [Glycine cleavage system H]-N6-octanoyl-L-lysine. Octanoyl-[acp] + Glycine cleavage system H <=> [Glycine cleavage system H]-N6-octanoyl-L-lysine + Acyl-carrier protein (R12428, EC 2.3.1.181). Catalysed by lipoyl(octanoyl) transferase: lipB.
4. [Glycine cleavage system H]-N6-octanoyl-L-lysine <=> Dihydrolipoylprotein. [Glycine cleavage system H]-N6-octanoyl-L-lysine + [Fe-S] cluster scaffold protein carrying a [4Fe-4S]2+ cluster + 2 S-Adenosyl-L-methionine + 2 Reduced [2Fe-2S] ferredoxin + 8 H+ <=> Dihydrolipoylprotein + [Fe-S] cluster scaffold protein + 2 Hydrogen sulfide + 4 Fe2+ + 2 L-Methionine + 2 5'-Deoxyadenosine + 2 Oxidized [2Fe-2S] ferredoxin (R12424, EC 2.8.1.8). Catalysed by lipoyl synthase: lipA.

Proline metabolism (module M00972, complete in this genome)
1. L-Ornithine <=> L-Glutamate 5-semialdehyde. L-Ornithine + 2-Oxoglutarate <=> L-Glutamate 5-semialdehyde + L-Glutamate (R00667, EC 2.6.1.13). Catalysed by ornithine--oxo-acid transaminase: rocD (E2P86_11500).
2. L-Glutamate 5-semialdehyde <=> (S)-1-Pyrroline-5-carboxylate. L-Glutamate 5-semialdehyde <=> (S)-1-Pyrroline-5-carboxylate + H2O (R03314). Non-enzymatic.
3. (S)-1-Pyrroline-5-carboxylate <=> L-Proline. L-Proline + NAD+ <=> (S)-1-Pyrroline-5-carboxylate + NADH + H+ (R01248, EC 1.5.1.2). Catalysed by pyrroline-5-carboxylate reductase: proC (E2P86_02225). Alternatively: L-Proline + NADP+ <=> (S)-1-Pyrroline-5-carboxylate + NADPH + H+ (R01251, EC 1.5.1.2). Catalysed by pyrroline-5-carboxylate reductase: proC.
4. L-Proline <=> (S)-1-Pyrroline-5-carboxylate. L-Proline + Quinone <=> (S)-1-Pyrroline-5-carboxylate + Hydroquinone (R01253, EC 1.5.5.2). Catalysed by proline dehydrogenase: E2P86_08370.

C10-C20 isoprenoid biosynthesis, bacteria (module M00364, complete in this genome)
1. Dimethylallyl diphosphate + Isopentenyl diphosphate <=> Geranyl diphosphate. Dimethylallyl diphosphate + Isopentenyl diphosphate <=> Diphosphate + Geranyl diphosphate (R01658, EC 2.5.1.1). Catalysed by geranylgeranyl diphosphate synthase, type II: E2P86_14595.
2. Geranyl diphosphate + Isopentenyl diphosphate <=> trans,trans-Farnesyl diphosphate. Geranyl diphosphate + Isopentenyl diphosphate <=> Diphosphate + trans,trans-Farnesyl diphosphate (R02003, EC 2.5.1.10). Catalysed by geranylgeranyl diphosphate synthase, type II: E2P86_14595.
3. trans,trans-Farnesyl diphosphate + Isopentenyl diphosphate <=> Geranylgeranyl diphosphate. trans,trans-Farnesyl diphosphate + Isopentenyl diphosphate <=> Diphosphate + Geranylgeranyl diphosphate (R02061, EC 2.5.1.29). Catalysed by geranylgeranyl diphosphate synthase, type II: E2P86_14595.

Proline biosynthesis, glutamate => proline (module M00015, complete in this genome)
1. L-Glutamate <=> L-Glutamyl 5-phosphate. ATP + L-Glutamate <=> ADP + L-Glutamyl 5-phosphate (R00239, EC 2.7.2.11). Catalysed by glutamate 5-kinase: proB (E2P86_14840).
2. L-Glutamyl 5-phosphate <=> L-Glutamate 5-semialdehyde. L-Glutamate 5-semialdehyde + Orthophosphate + NADP+ <=> L-Glutamyl 5-phosphate + NADPH + H+ (R03313, EC 1.2.1.41). Catalysed by glutamate-5-semialdehyde dehydrogenase: E2P86_14835.
3. L-Glutamate 5-semialdehyde <=> (S)-1-Pyrroline-5-carboxylate. L-Glutamate 5-semialdehyde <=> (S)-1-Pyrroline-5-carboxylate + H2O (R03314). Non-enzymatic.
4. (S)-1-Pyrroline-5-carboxylate <=> L-Proline. Reaction R01251 (proC), as in step 3 of module M00972.

Phosphatidylethanolamine (PE) biosynthesis, PA => PS => PE (module M00093, complete in this genome)
1. Phosphatidate <=> CDP-diacylglycerol. CTP + Phosphatidate <=> Diphosphate + CDP-diacylglycerol (R01799, EC 2.7.7.41). Catalysed by phosphatidate cytidylyltransferase: E2P86_17975.
